One subsystem of Leptospira interrogans serovar Lai str. 56601 SEED model (ModelSEED/ProjectNotebooks), a genome-scale metabolic model of Leptospira interrogans serovar Lai str. 56601: 8 reactions and 9 genes.

reaction | equation | compartment | EC | gene rule | PMID
5,10-Methylenetetrahydrofolate:3-methyl-2-oxobutanoate | H2O + 3-Methyl-2-oxobutanoate + 5-10-Methylenetetrahydrofolate <-> Tetrahydrofolate + 2-Dehydropantoate | cytosol | 2.1.2.11 | peg.3957 | -
(R)-Pantoate:NADP+ 2-oxidoreductase | NADP + Pantoate <-> NADPH + H+ + 2-Dehydropantoate | cytosol | 1.1.1.169 | (peg.2190) or (peg.4241) | -
N-[(R)-4'-Phosphopantothenoyl]-L-cysteine carboxy-lyase | H+ + (R)-4'-Phosphopantothenoyl-L-cysteine -> CO2 + Phosphopantetheine | cytosol | 4.1.1.36 | peg.3935 | -
ATP:pantetheine-4'-phosphate adenylyltransferase | ATP + Phosphopantetheine <-> PPi + Dephospho-CoA | cytosol | 2.7.7.3 | peg.4166 | -
ATP:dephospho-CoA 3'-phosphotransferase | ATP + Dephospho-CoA -> ADP + CoA | cytosol | 2.7.1.24 | peg.3862 | -
L-Aspartate 1-carboxy-lyase | L-Aspartate + H+ -> CO2 + beta-Alanine | cytosol | 4.1.1.11 | peg.1729 | -
(R)-Pantoate:beta-alanine ligase (AMP-forming) | ATP + beta-Alanine + Pantoate -> PPi + AMP + PAN | cytosol | 6.3.2.1 | peg.2514 | -
ATP:pantothenate 4'-phosphotransferase | ATP + PAN <-> ADP + 4-phosphopantothenate | cytosol | 2.7.1.33 | peg.833 | -

Subsystem: Coenzyme A Biosynthesis